One subsystem of Path2Models BMID000000142637, a genome-scale metabolic model of Streptomyces sp. PAMC26508: 42 reactions and 50 genes.
The model assigns no subsystems; reactions are grouped by the KEGG pathway of their KEGG reaction, so a group may be only a fragment of its pathway. Arrows are two-way because the pipeline did not curate directions.

1. GDP-L-fucose:NADP+ 4-oxidoreductase (3,5-epimerizing), EC 1.1.1.271
   H(+) + GDP-4-dehydro-6-deoxy-alpha-D-mannose(2-) + NADPH ⇌ GDP-beta-L-fucose(2-) + NADP(+)  (intracellular)
   Genes: F750_5529

2. UDP-N-acetylmuramate:NADP+ oxidoreductase, EC 1.1.1.158
   H(+) + UDP-N-acetyl-3-O-(1-carboxylatovinyl)-alpha-D-glucosamine + NADPH ⇌ NADP(+) + UDP-N-acetyl-alpha-D-muramate  (intracellular)
   Genes: F750_4242

3. UDP-N-acetylmuramate:NADP+ oxidoreductase, EC 1.1.1.158
   H(+) + NADH(2-) + UDP-N-acetyl-3-O-(1-carboxylatovinyl)-alpha-D-glucosamine ⇌ UDP-N-acetyl-alpha-D-muramate + NAD(+)  (intracellular)
   Genes: F750_4242

4. UDP-glucose:NAD+ 6-oxidoreductase, EC 1.1.1.22
   H2O + UDP-D-glucose(2-) + 2 NAD(+) ⇌ 3 H(+) + 2 NADH(2-) + UDP-alpha-D-glucuronate(3-)  (intracellular)
   Genes: F750_2883

5. GDP-mannose 4,6-hydro-lyase (GDP-4-dehydro-6-deoxy-D-mannose-forming), EC 4.2.1.47
   H2O + GDP-4-dehydro-6-deoxy-alpha-D-mannose(2-) ⇌ GDP-alpha-D-mannose  (intracellular)
   Genes: F750_5528

6. GTP:alpha-D-mannose-1-phosphate guanylyltransferase, EC 2.7.7.13
   H(+) + GTP + alpha-D-mannose 1-phosphate(2-) ⇌ diphosphate(3-) + GDP-alpha-D-mannose  (intracellular)
   Genes: F750_1130

7. GDP:D-mannose-1-phosphate guanylyltransferase, EC 2.7.7.22
   H(+) + GDP-alpha-D-mannose + phosphate ⇌ H(+) + GDP(2-) + alpha-D-mannose 1-phosphate(2-)  (intracellular)
   Genes: F750_1130

8. D-mannose 6-phosphate 1,6-phosphomutase, EC 5.4.2.8
   alpha-D-mannose 1-phosphate(2-) ⇌ D-mannopyranose 6-phosphate(2-)  (intracellular)
   Genes: F750_1130

9. D-mannose-6-phosphate aldose-ketose-isomerase, EC 5.3.1.8
   beta-D-fructofuranose 6-phosphate(2-) ⇌ D-mannopyranose 6-phosphate(2-)  (intracellular)
   Genes: F750_2847

10. UTP:alpha-D-glucose-1-phosphate uridylyltransferase, EC 2.7.7.9
   H(+) + diphosphate(3-) + UDP-D-glucose(2-) ⇌ H(+) + UTP (3-) + alpha-D-glucose 1-phosphate(2-)  (intracellular)
   Genes: F750_3033

11. alpha-D-Glucose 1-phosphate 1,6-phosphomutase, EC 5.4.2.10, 5.4.2.2, 5.4.2.5, 5.4.2.6, 5.4.2.8
   alpha-D-glucose 6-phosphate(2-) ⇌ alpha-D-glucose 1-phosphate(2-)  (intracellular)
   Genes: F750_0596

12. UDP-glucose:alpha-D-galactose-1-phosphate uridylyltransferase, EC 2.7.7.12
   alpha-D-galactose 1-phosphate(2-) + UDP-D-glucose(2-) ⇌ alpha-D-glucose 1-phosphate(2-) + UDP-alpha-D-galactose  (intracellular)
   Genes: F750_2980

13. UDP-glucose 4-epimerase, EC 5.1.3.2
   UDP-D-glucose(2-) ⇌ UDP-alpha-D-galactose  (intracellular)
   Genes: F750_0618 or F750_2424 or F750_2979 or F750_3183 or F750_6213

14. UTP:alpha-D-galactose-1-phosphate uridylyltransferase, EC 2.7.7.10
   H(+) + diphosphate(3-) + UDP-alpha-D-galactose ⇌ H(+) + UTP (3-) + alpha-D-galactose 1-phosphate(2-)  (intracellular)
   Genes: F750_2980

15. ATP:D-galactose 1-phosphotransferase, EC 2.7.1.6
   H(+) + alpha-D-galactose 1-phosphate(2-) + ADP ⇌ ATP + D-galactopyranose  (intracellular)
   Genes: F750_2978

16. UTP:N-acetyl-alpha-D-glucosamine-1-phosphate uridylyltransferase, EC 2.7.7.23
   H(+) + diphosphate(3-) + UDP-N-acetyl-alpha-D-glucosamine(2-) ⇌ H(+) + UTP (3-) + N-acetyl-alpha-D-glucosamine 1-phosphate(2-)  (intracellular)
   Genes: F750_2965

17. Acetyl-CoA:D-glucosamine-1-phosphate N-acetyltransferase, EC 2.3.1.157
   H(+) + CoA + N-acetyl-alpha-D-glucosamine 1-phosphate(2-) ⇌ acetyl-CoA(4-) + alpha-D-glucosamine 1-phosphate(1-)  (intracellular)
   Genes: F750_2965

18. acetyl-CoA:D-glucosamine-6-phosphate N-acetyltransferase, EC 2.3.1.4
   H(+) + CoA + N-acetyl-D-glucosamine 6-phosphate ⇌ acetyl-CoA(4-) + 2-ammonio-2-deoxy-D-glucopyranose 6-phosphate(1-)  (intracellular)
   Genes: F750_3995

19. L-glutamine:D-fructose-6-phosphate isomerase (deaminating), EC 2.6.1.16
   L-glutamine zwitterion + beta-D-fructofuranose 6-phosphate(2-) ⇌ 2-ammonio-2-deoxy-D-glucopyranose 6-phosphate(1-) + L-glutamate  (intracellular)
   Genes: F750_2613 or F750_4304 or F750_4768 or F750_5930

20. D-glucosamine-6-phosphate aminohydrolase (ketol isomerizing), EC 3.5.99.6
   H2O + 2-ammonio-2-deoxy-D-glucopyranose 6-phosphate(1-) ⇌ NH4(+) + beta-D-fructofuranose 6-phosphate(2-)  (intracellular)
   Genes: F750_4768 or F750_5930 or F750_2613 or F750_4304

21. alpha-D-Glucose 6-phosphate ketol-isomerase, EC 5.3.1.9
   beta-D-fructofuranose 6-phosphate(2-) ⇌ alpha-D-glucose 6-phosphate(2-)  (intracellular)
   Genes: F750_1798

22. Protein-N(pai)-phosphohistidine:sugar N(pai)-phosphotransferase, EC 2.7.1.69
   2 H(+) + alpha-D-glucose 6-phosphate(2-) + Protein histidine ⇌ D-glucopyranose + Protein N(pi)-phospho-L-histidine  (intracellular)
   Genes: F750_0909 or F750_1136

23. Protein-N(pai)-phosphohistidine:sugar N(pai)-phosphotransferase, EC 2.7.1.69
   2 H(+) + N-acetyl-beta-muramate 6-phosphate + Protein histidine ⇌ N-acetylmuramate + Protein N(pi)-phospho-L-histidine  (intracellular)
   Genes: F750_1136

24. Protein-N(pai)-phosphohistidine:sugar N(pai)-phosphotransferase, EC 2.7.1.69
   2 H(+) + N-acetyl-D-glucosamine 6-phosphate + Protein histidine ⇌ N-acetyl-D-glucosamine + Protein N(pi)-phospho-L-histidine  (intracellular)
   Genes: F750_2731

25. chitobiose N-acetylglucosaminohydrolase, EC 3.2.1.52
   N,N'-diacetylchitobiose + H2O ⇌ 2 N-acetyl-D-glucosamine  (intracellular)
   Genes: F750_2569 or F750_2773 or F750_4412 or F750_4767 or F750_5784

26. D-Mannitol:NAD+ 2-oxidoreductase, EC 3.2.1.14
   H2O + chitin ⇌ N-acetyl-D-glucosamine + chitin  (intracellular)
   Genes: F750_1172 or F750_4608 or F750_4876

27. [1,4-(N-Acetyl-beta-D-glucosaminyl)]n glycanohydrolase, EC 3.2.1.14
   H2O + chitin ⇌ N-acetyl-D-glucosaminide + chitin  (intracellular)
   Genes: F750_1172 or F750_4608 or F750_4876

28. ATP:alpha-D-glucose 6-phosphotransferase, EC 2.7.1.1, 2.7.1.2
   H(+) + alpha-D-glucose 6-phosphate(2-) + ADP ⇌ ATP + alpha-D-glucose  (intracellular)
   Genes: F750_0825 or F750_1990 or F750_3996 or F750_5716 or F750_5834 or F750_4594

29. Polyphosphate:D-glucose 6-phosphotransferase, EC 2.7.1.63
   an oligophosphate + alpha-D-glucose ⇌ an oligophosphate + alpha-D-glucose 6-phosphate(2-)  (intracellular)
   Genes: F750_4594 or F750_0825 or F750_1990 or F750_3996 or F750_5716 or F750_5834

30. ATP:D-fructose 6-phosphotransferase, EC 2.7.1.1, 2.7.1.4
   H(+) + ADP + beta-D-fructofuranose 6-phosphate(2-) ⇌ beta-D-fructofuranose + ATP  (intracellular)
   Genes: F750_0646 or F750_0696

31. N-Acetyl-D-glucosamine-6-phosphate amidohydrolase, EC 3.5.1.25
   H2O + N-acetyl-D-glucosamine 6-phosphate ⇌ acetate + 2-ammonio-2-deoxy-D-glucopyranose 6-phosphate(1-)  (intracellular)
   Genes: F750_3995

32. D-Glucosamine 1-phosphate 1,6-phosphomutase, EC 5.4.2.10, 5.4.2.2
   alpha-D-glucosamine 1-phosphate(1-) ⇌ 2-ammonio-2-deoxy-D-glucopyranose 6-phosphate(1-)  (intracellular)
   Genes: F750_4299

33. CTP:N-acetylneuraminate cytidylyltransferase, EC 2.7.7.43
   H(+) + diphosphate(3-) + CMP-N-acetyl-beta-neuraminate ⇌ N-acetylneuraminate + CTP(3-)  (intracellular)
   Genes: F750_4424

34. phosphoenolpyruvate:N-acetyl-D-mannosamine C-(1-carboxyvinyl)transferase (phosphate-hydrolysing, 2-carboxy-2-oxoethyl-forming), EC 2.5.1.56, 4.1.3.19
   H2O + N-acetyl-alpha-D-mannosamine + phosphoenolpyruvate ⇌ N-acetylneuraminate + phosphate  (intracellular)
   Genes: F750_4425

35. CTP:N-glycoloylneuraminate cytidylyltransferase, EC 2.7.7.43
   H(+) + diphosphate(3-) + CMP-N-glycoloyl-beta-neuraminate(2-) ⇌ N-glycoloylneuraminate + CTP(3-)  (intracellular)
   Genes: F750_4424

36. UDP-N-acetyl-D-glucosamine 2-epimerase, EC 3.2.1.-, 3.2.1.183, 5.1.3.14
   H2O + UDP-N-acetyl-alpha-D-glucosamine(2-) ⇌ H(+) + UDP + N-acetyl-alpha-D-mannosamine  (intracellular)
   Genes: F750_2421

37. UDP-N-acetyl-D-glucosamine 2-epimerase, EC 5.1.3.14
   UDP-N-acetyl-alpha-D-glucosamine(2-) ⇌ UDP-N-acetyl-alpha-D-mannosamine  (intracellular)
   Genes: F750_2421

38. Phosphoenolpyruvate:UDP-N-acetyl-D-glucosamine 1-carboxyvinyl-transferase, EC 2.5.1.7
   UDP-N-acetyl-alpha-D-glucosamine(2-) + phosphoenolpyruvate ⇌ UDP-N-acetyl-3-O-(1-carboxylatovinyl)-alpha-D-glucosamine + phosphate  (intracellular)
   Genes: F750_2779 or F750_5578

39. N-Acetyl-D-glucosamine 6-phosphate 2-epimerase, EC 5.1.3.9
   N-acetyl-D-glucosamine 6-phosphate ⇌ N-acetyl-D-mannosamine-6-phosphate  (intracellular)
   Genes: F750_5715

40. phosphoenolpyruvate:N-acetyl-D-mannosamine-6-phosphate C-(1-carboxyvinyl)transferase (phosphate-hydrolysing, 2-carboxy-2-oxoethyl-forming), EC 2.5.1.56, 2.5.1.57
   N-acetyl-D-mannosamine-6-phosphate + H2O + phosphoenolpyruvate ⇌ N-acetylneuraminate-9-phosphate + phosphate  (intracellular)
   Genes: F750_4425

41. N-acetylmuramate 6-phosphate hydro-lyase (N-acetyl-D-glucosamine 6-phosphate forming), EC 4.2.1.126
   (R)-lactate + N-acetyl-D-glucosamine 6-phosphate ⇌ N-acetyl-beta-muramate 6-phosphate + H2O  (intracellular)
   Genes: F750_4023

42. alpha-L-arabinan arabinofuranohydrolase, EC 3.2.1.55
   H2O + Arabinan ⇌ L-arabinopyranose + Arabinan  (intracellular)
   Genes: F750_2276

Genes: F750_0909, F750_1136, F750_1798, F750_0596, F750_0825, F750_1990, F750_3996, F750_5716, F750_5834, F750_4594, F750_3033, F750_2883, F750_0646, F750_0696, F750_2847, F750_1130, F750_5529, F750_5528, F750_0618, F750_2424, F750_2979, F750_3183, F750_6213, F750_2980, F750_2978, F750_2613, F750_4304, F750_4768, F750_5930, F750_2965, F750_2421, F750_4424, F750_3995, F750_4299, F750_2779, F750_5578, F750_4242, F750_4425, F750_5715, F750_4023, F750_2569, F750_2773, F750_4412, F750_4767, F750_5784, F750_1172, F750_4608, F750_4876, F750_2731, F750_2276

Subsystem: Amino sugar and nucleotide sugar metabolism